One subsystem of EMBL GEMs Sporobacter termitidis DSM 10068, a genome-scale metabolic model of Sporobacter termitidis DSM 10068: 5 reactions and 2 genes.
The model file names no subsystems; reactions are grouped by the subsystem or pathway that their identifiers have in BiGG, VMH, KEGG or MetaCyc, so a group may be only a fragment of its pathway.

reaction | equation | compartment | EC | gene rule | PMID
Benzoylsuccinyl-CoA thiolase | CoA + 4 H+ + O-Succinylbenzoyl-CoA ⇌ Succinyl-CoA + Benzoyl-CoA | cytosol | - | - | -
Benzyl alcohol dehydrogenase | NAD+ + Benzyl alcohol ⇌ H+ + NADH + Benzaldehyde | cytosol | 1.1.1.90 | WP_073076380.1 | -
Benzaldehyde dehydrogenase | H2O + NAD+ + Benzaldehyde → 2 H+ + NADH + Benzoate | cytosol | 1.2.1.29 | WP_073077711.1 | -
Benzoate CoA ligase | ATP + CoA + 4 H+ + Benzoate → AMP + Diphosphate + Benzoyl-CoA | cytosol | 6.2.1.25 | - | -
VNDH 2 | H2O + NAD+ + 4-Hydroxybenzaldehyde → 4-Hydroxybenzoate + 2 H+ + NADH | cytosol | 1.2.1.64 | WP_073077711.1 | -

Genes: WP_073076380.1, WP_073077711.1

Subsystem: Aromatic Compound degradation